AGORA2 Staphylococcus aureus M0780: Cholesterol metabolism
Organism: Staphylococcus aureus M0780
6 reactions and 5 genes.

1. Dimethylallyltranstransferase, EC 2.5.1.1
   Dimethylallyl diphosphate + Isopentenyl diphosphate -> Geranyl diphosphate + Diphosphate  (cytosol)
   Genes: unknown gene and U3G_RS10975 and unknown genes
   Rhea 22411; KEGG R01658; MetaNetX MNXR97512

2. Geranyltranstransferase, EC 2.5.1.10
   Geranyl diphosphate + Isopentenyl diphosphate -> Farnesyl diphosphate + Diphosphate  (cytosol)
   Genes: unknown genes and U3G_RS10975 and unknown gene
   Rhea 19364; KEGG R02003; MetaNetX MNXR99634

3. farnesyl-diphosphate:farnesyl-diphosphate farnesyltransferase (4,4-diapophytoene forming)
   2 Farnesyl diphosphate -> Dehydrosqualene + 2 Diphosphate  (cytosol)
   Genes: U3G_RS16465
   MetaNetX MNXR67183

4. Farnesyltranstransferase, EC 2.5.1.29
   Farnesyl diphosphate + Isopentenyl diphosphate -> 2-trans,6-trans,10-trans-geranylgeranyl diphosphate(3-) + Diphosphate  (cytosol)
   Genes: U3G_RS10725 or U3G_RS10735
   MetaNetX MNXR55435

5. Farnesyltranstransferase (Trans, Trans, Cis-Geranylgeranyl Diphosphate-Generating), EC 2.5.1.-
   Farnesyl diphosphate + Isopentenyl diphosphate -> Diphosphate + trans,trans,cis-Geranylgeranyl diphosphate  (cytosol)
   Genes: U3G_RS09705
   MetaNetX MNXR99666

6. (R)-Mevalonate:NADP+ Oxidoreductase (Coa Acylating), EC 1.1.1.34
   CoA + (R)-mevalonate + 2 NADP+ <-> 2 H+ + Hydroxymethylglutaryl-CoA + 2 NADPH  (cytosol)
   MetaNetX MNXR2981